One subsystem of AGORA2 Acinetobacter lwoffii NIPH 715, a genome-scale metabolic model of Acinetobacter lwoffii NIPH 715, version 2.01: 23 reactions and 28 genes.

- FADH2 + Ubiquinone-8 <=> FAD + Ubiquinol-8 in the cytosol. succinate dehyrdogenase (EC 1.3.99.1), encoded by ((F980_RS05900 or PYW33_RS11040 [WP_004646289.1]) and F980_RS05895) or F980_RS05910 or F980_RS05905.
- 3-Carboxy-1-hydroxypropyl-ThPP + lipoamide <=> S-Succinyldihydrolipoamide + Thiamine diphosphate in the cytosol. 3-Carboxy-1-hydroxypropyl-ThPP:lipoamide (EC 1.2.4.2), encoded by 1217669.3.1188_13.peg or 1217669.3.1189_12.peg or 1217669.3.1190_11.peg.
- 2-Oxoglutarate + H+ + Thiamine diphosphate => 3-Carboxy-1-hydroxypropyl-ThPP + CO2 in the cytosol. 2-oxoglutarate dehydrogenase (EC 1.2.4.2), encoded by 1217669.3.1188_13.peg or 1217669.3.1189_12.peg or 1217669.3.1190_11.peg.
- Citrate <=> cis-Aconitate + H2O in the cytosol. aconitase (half-reaction A, Citrate hydro-lyase) (EC 4.2.1.3), encoded by F980_RS08995 or (F980_RS08995 and F980_RS00220).
- cis-Aconitate + H2O <=> Isocitrate in the cytosol. aconitase (half-reaction B, Isocitrate hydro-lyase) (EC 4.2.1.3), encoded by F980_RS08995 or (F980_RS08995 and F980_RS00220).
- Isocitrate + NADP+ => 2-Oxoglutarate + CO2 + NADPH in the cytosol. Isocitrate Dehydrogenase (NADP) (EC 1.1.1.42), encoded by 1217669.3.1972_7.peg or 1217669.3.3265_10.peg or 1217669.3.3265_10.peg.
- Isocitrate => glyoxylate + Succinate in the cytosol. Isocitrate lyase (EC 4.1.3.1), encoded by 1217669.3.2196_41.peg.
- FAD + Succinate => FADH2 + Fumarate in the cytosol. succinate dehydrogenase, no gene assigned.
- Fumarate + Ubiquinol-8 => Ubiquinone-8 + Succinate in the cytosol. fumarate reductase (EC 1.3.99.1), no gene assigned.
- Ubiquinone-8 + Succinate => Fumarate + Ubiquinol-8 in the cytosol. succinate dehydrogenase (irreversible) (EC 1.3.5.2), encoded by 1217669.3.1193_33.peg or 1217669.3.1194_29.peg.
- Fumarate + H2O <=> L-malate in the cytosol. Fumarase (EC 4.2.1.2), encoded by 1217669.3.606_34.peg or 1217669.3.664_36.peg.
- FAD + L-malate => FADH2 + Oxaloacetate in the cytosol. (S)-Malate:FAD oxidoreductase, irreversible, encoded by WP_004733172.1 or F980_RS15415.
- Acetyl-CoA + H2O + Oxaloacetate => Citrate + CoA + H+ in the cytosol. citrate synthase (EC 2.3.3.1, 2.3.3.16, 2.3.3.3), no gene assigned.
- Citrate => Acetate + Oxaloacetate in the cytosol. Citrate Lyase (EC 4.1.3.6), no gene assigned.
- L-malate + NAD+ <=> H+ + NADH + Oxaloacetate in the cytosol. Malate Dehydrogenase (EC 1.1.1.299, 1.1.1.37), encoded by 1217669.3.2469_38.peg.
- ITP(3-) + Oxaloacetate => CO2 + IDP(3-) + Phosphoenolpyruvate in the cytosol. ITP oxaloacetate carboxy lyase adding ITP phosphoenolpyruvate forming, irreversible, encoded by F980_RS16265 or WP_004733714.1.
- Citrate + CoA + H+ <=> Acetyl-CoA + H2O + Oxaloacetate in the cytosol. Oxaloacetate synthase, reversible (EC 2.3.3.1, 2.3.3.3, 4.1.3.7), encoded by 1217669.3.1195.peg.
- L-malate + Ubiquinone-8 => Oxaloacetate + Ubiquinol-8 in the cytosol. Malate dehydrogenase (ubiquinone 8 as acceptor) (EC 1.1.5.4), encoded by 1217669.3.3082_40.peg.
- L-malate + Menaquinone 8 => Menaquinol 8 + Oxaloacetate in the cytosol. Malate dehydrogenase (menaquinone 8 as acceptor) (EC 1.1.5.4), encoded by 1217669.3.3082_40.peg.
- L-malate + NAD+ => CO2 + NADH + Pyruvate in the cytosol. malic enzyme (NAD) (EC 1.1.1.38), encoded by WP_004728807.1 or F980_RS00325.
- Menaquinone 8 + Succinate => Fumarate + Menaquinol 8 in the cytosol. succinate dehydrogenase (irreversible) (menaquinone8), encoded by 1217669.3.1193_33.peg or 1217669.3.1194_29.peg.
- ATP + CoA + Succinate <=> ADP + phosphate + Succinyl-CoA in the cytosol. succinyl-CoA synthetase (ADP-forming) (EC 6.2.1.5), encoded by 1217669.3.1186_20.peg or 1217669.3.1187_21.peg.
- dihydrolipoamide + Succinyl-CoA => S-Succinyldihydrolipoamide + CoA in the cytosol. succinyl-CoA:enzyme N6-(dihydrolipoyl)lysine S-succinyltransferase, irreversible, encoded by 1217669.3.1188_13.peg or 1217669.3.1189_12.peg or 1217669.3.1190_11.peg.

Subsystem: Citric acid cycle